Cardiolipin Biosynthesis CL(16:0/22:5(7Z,10Z,13Z,16Z,19Z)/16:1(9Z)/22:5(7Z,10Z,13Z,16Z,19Z)) (SMP0027404, PW028281)

Organism: Homo sapiens
Category: Metabolic

Reactions
1. NADH + Dihydroxyacetone phosphate + Hydrogen Ion => NAD + Glycerol 3-phosphate; catalysed by Glycerol-3-phosphate dehydrogenase [NAD(+)], cytoplasmic (GPD1)
2. Palmityl-CoA + Glycerol 3-phosphate => Coenzyme A + LPA(16:0/0:0); catalysed by Glycerol-3-phosphate acyltransferase 1, mitochondrial (GPAM)
3. Clupanodonoyl-CoA + LPA(16:0/0:0) => Coenzyme A + PA(16:0/22:5(7Z,10Z,13Z,16Z,19Z)); catalysed by 1-acyl-sn-glycerol-3-phosphate acyltransferase epsilon (AGPAT5)
4. PA(16:0/22:5(7Z,10Z,13Z,16Z,19Z)) + Cytidine triphosphate => CDP-DG(16:0/22:5(7Z,10Z,13Z,16Z,19Z)) + Pyrophosphate; catalysed by Phosphatidate cytidylyltransferase 2 (CDS2); EC 2.7.7.41
5. CDP-DG(16:0/22:5(7Z,10Z,13Z,16Z,19Z)) + Glycerol 3-phosphate => Cytidine monophosphate + PGP(16:0/22:5(7Z,10Z,13Z,16Z,19Z)); catalysed by CDP-diacylglycerol--glycerol-3-phosphate 3-phosphatidyltransferase, mitochondrial (PGS1); EC 2.7.8.5
6. Water + PGP(16:0/22:5(7Z,10Z,13Z,16Z,19Z)) => PG(16:0/22:5(7Z,10Z,13Z,16Z,19Z)) + Phosphate; catalysed by Phosphatidylglycerophosphatase and protein-tyrosine phosphatase 1 (PTPMT1)
7. PG(16:0/22:5(7Z,10Z,13Z,16Z,19Z)) + CDP-DG(16:1(9Z)/22:5(7Z,10Z,13Z,16Z,19Z)) => Cytidine monophosphate + CL(16:0/22:5(7Z,10Z,13Z,16Z,19Z)/16:1(9Z)/22:5(7Z,10Z,13Z,16Z,19Z)); catalysed by Cardiolipin synthase (CRLS1)

Linked pathways
Glycolysis via Dihydroxyacetone phosphate

Proteins
Phosphatidate cytidylyltransferase 2 (CDS2, O95674); Cardiolipin synthase (CRLS1, Q9UJA2); CDP-diacylglycerol--glycerol-3-phosphate 3-phosphatidyltransferase, mitochondrial (PGS1, Q32NB8); Glycerol-3-phosphate acyltransferase 1, mitochondrial (GPAM, Q9HCL2); Glycerol-3-phosphate dehydrogenase [NAD(+)], cytoplasmic (GPD1, P21695); Phosphatidylglycerophosphatase and protein-tyrosine phosphatase 1 (PTPMT1, Q8WUK0); 1-acyl-sn-glycerol-3-phosphate acyltransferase epsilon (AGPAT5, Q9NUQ2)

Metabolites
CDP-DG(16:0/22:5(7Z,10Z,13Z,16Z,19Z)); CDP-DG(16:1(9Z)/22:5(7Z,10Z,13Z,16Z,19Z)); CL(16:0/22:5(7Z,10Z,13Z,16Z,19Z)/16:1(9Z)/22:5(7Z,10Z,13Z,16Z,19Z)); Clupanodonoyl-CoA; Coenzyme A; Cytidine monophosphate; Cytidine triphosphate; Dihydroxyacetone phosphate; Glycerol 3-phosphate; Hydrogen Ion; LPA(16:0/0:0); NAD; NADH; PA(16:0/22:5(7Z,10Z,13Z,16Z,19Z)); PG(16:0/22:5(7Z,10Z,13Z,16Z,19Z)); PGP(16:0/22:5(7Z,10Z,13Z,16Z,19Z)); Palmityl-CoA; Phosphate; Pyrophosphate; Water

Summary
Cardiolipin (CL) is an important component of the inner mitochondrial membrane where it constitutes about 20% of the total lipid composition. It is essential for the optimal function of numerous enzymes that are involved in mitochondrial energy metabolism. (Wikipedia) Cardiolipin biosynthesis occurs mainly in the mitochondria, but there also exists an alternative synthesis route for CDP-diacylglycerol that takes place in the endoplasmic reticulum. This second route may supplement this pathway. All membrane-localized enzymes are coloured dark green in the image. First, dihydroxyacetone phosphate (or glycerone phosphate) from glycolysis is used by the cytosolic enzyme glycerol-3-phosphate dehydrogenase [NAD(+)] to synthesize sn-glycerol 3-phosphate. Second, the mitochondrial outer membrane enzyme glycerol-3-phosphate acyltransferase esterifies an acyl-group to the sn-1 position of sn-glycerol 3-phosphate to form 1-acyl-sn-glycerol 3-phosphate (lysophosphatidic acid or LPA). Third, the enzyme 1-acyl-sn-glycerol-3-phosphate acyltransferase converts LPA into phosphatidic acid (PA or 1,2-diacyl-sn-glycerol 3-phosphate) by esterifying an acyl-group to the sn-2 position of the glycerol backbone. PA is then transferred to the inner mitochondrial membrane to continue cardiolipin synthesis. Fourth, magnesium-dependent phosphatidate cytidylyltransferase catalyzes the conversion of PA into CDP-diacylglycerol. Fifth, CDP-diacylglycerol--glycerol-3-phosphate 3-phosphatidyltransferase synthesizes phosphatidylglycerophosphate (PGP). Sixth, phosphatidylglycerophosphatase and protein-tyrosine phosphatase dephosphorylates PGP to form phosphatidylglycerol (PG). Last, cardiolipin synthase catalyzes the synthesis of cardiolipin by transferring a phosphatidyl group from a second CDP-diacylglycerol to PG. It requires a divalent metal cation cofactor.

References
PMID 16678169, PMID 21173190, PMID 22409430, PMID 18238778, PMID 16460752, PMID 24549054, PMID 7772607, PMID 14702039, PMID 17974005